A KEGG organism pathway
Organism: Pedobacter sp. D749 (Prokaryotes > Bacteria > Bacteroidota > Pedobacter)
Derived from the reference map by orthology, which does not show that the pathway is active here.
Only part of this genome's gene assignments is listed here.

## Reactions
  L-Methionine => S-Adenosyl-L-methionine. Orthophosphate + Diphosphate + S-Adenosyl-L-methionine <=> ATP + L-Methionine + H2O (R00177, EC 2.5.1.6). Catalysed by S-adenosylmethionine synthetase: metK (KYH19_19055).

The pathway described above: Biosynthesis of various plant secondary metabolites - Pedobacter sp. D749
KEGG pathway pev00999
Class: Metabolism > Biosynthesis of other secondary metabolites
